AGORA2 Escherichia coli O104 H4 str 2009EL 2050: Reactions with no subsystem
Organism: Escherichia coli O104 H4 str 2009EL 2050
41 reactions and 20 genes.

1. ATP synthase (four protons for one ATP), periplasmatic
   ADP [cytosol] + 4 proton [periplasm] + hydrogenphosphate [cytosol] => ATP [cytosol] + Water [cytosol] + 3 proton [cytosol]

2. cytochrome oxidase bd (ubiquinol-8: 2 protons), periplasmatic
   2 proton [cytosol] + 0.5 O2 [cytosol] + Ubiquinol-8 [cytosol] => Water [cytosol] + 2 proton [periplasm] + Ubiquinone-8 [cytosol]

3. formate dehydrogenase (quinone-8: 2 protons), periplasmatic
   Formate [cytosol] + 3 proton [cytosol] + Ubiquinone-8 [cytosol] => Carbon dioxide [cytosol] + 2 proton [periplasm] + Ubiquinol-8 [cytosol]

4. FMNH2-dependent monooxygenase, EC 1.14.14.5
   Reduced FMN + Isethionic acid + O2 => FMN + glycolaldehyde + Water + proton + Sulfite  (cytosol)
   Genes: WP_000055996.1 or O3M_RS17320
   MetaNetX MNXR82815

5. FMNH2-dependent monooxygenase (methanesulfonate), EC 1.14.14.34, 1.14.14.5, 1.14.14.
   Reduced FMN + methanesulfonate + O2 => formaldehyde + FMN + Water + proton + Sulfite  (cytosol)
   Genes: O3M_RS17320 or WP_000055996.1
   MetaNetX MNXR82816

6. FMNH2-dependent monooxygenase (ethanesulfonate)
   ethanesulfonate + Reduced FMN + O2 => Acetaldehyde + FMN + Water + proton + Sulfite  (cytosol)
   Genes: WP_000055996.1 or O3M_RS17320
   MetaNetX MNXR82817

7. FMNH2-dependent monooxygenase (butanesulfonate), EC 1.14.14.5
   butanesulfonate + Reduced FMN + O2 => Butanal + FMN + Water + proton + Sulfite  (cytosol)
   Genes: O3M_RS17320 or WP_000055996.1
   MetaNetX MNXR82818

8. FMN-dependent monooxygenase (hexanesulfonate)
   Reduced FMN + hexanesulfonate + O2 => FMN + Water + proton + hexanal + Sulfite  (cytosol)
   Genes: WP_000055996.1 or O3M_RS17320
   MetaNetX MNXR94327

9. FMNH2-dependent monooxygenase (sulfoacetate)
   Reduced FMN + O2 + sulfoacetate => FMN + glyoxylate + Water + proton + Sulfite  (cytosol)
   Genes: O3M_RS17320 or WP_000055996.1
   MetaNetX MNXR82820

10. Fe2 NAD oxidoreductase
   2 Fe2+ + proton + Nicotinamide adenine dinucleotide <=> 2 Fe3+ + Nicotinamide adenine dinucleotide - reduced  (cytosol)
   Genes: O3M_RS17960
   MetaNetX MNXR7459

11. bio1
   0.0030965 10-Formyltetrahydrofolate + 0.0030965 2-Demethylmenaquinone 8 + 0.0030965 5-Methyltetrahydrofolate + 0.0030965 acyl carrier protein + 0.025011 Peptidoglycan polymer (n subunits) + 0.0030965 Adenosylcobalamin + 0.42793 L-alanine + 0.0030965 S-Adenosyl-L-methionine + 0.2467 L-arginine + 0.20083 L-asparagine + 0.20083 L-aspartate + 40.1102 ATP + 0.0030965 calcium(2+) + 0.0030965 Chloride + 0.010648 cardiolipin (tetraoctadecanoyl, n-C18:0) + 0.010648 cardiolipin (14-methyl-hexadecanoyl, anteiso-C17) + 0.010648 cardiolipin (15-methyl-hexadecanoyl, iso-C17) + 0.0030965 Coenzyme A + 0.0030965 Co2+ + 0.025011 core oligosaccharide lipid A + 0.084104 CTP + 0.0030965 Cu2+ + 0.076147 L-cysteine + 0.015828 dATP + 0.016213 dCTP + 0.016213 dGTP + DNA replication + 0.02504 dTDP-L-rhamnose + 0.015828 dTTP + 0.0030965 Flavin adenine dinucleotide oxidized + 0.0030965 Fe2+ + 0.0030965 Fe3+ + 0.21909 L-glutamine + 0.21909 L-glutamate + 0.50987 Glycine + 0.0030965 Reduced glutathione + 0.13541 GTP + 35.5403 Water + 0.079264 L-histidine + 0.2418 L-isoleucine + 0.0030965 potassium + 0.02504 KDO(2)-lipid IV(A) with laurate + 0.37539 L-leucine + 0.28544 L-lysine + 0.1278 L-methionine + 0.0030965 magnesium + 0.0030965 Mn2+ + 0.0030965 Menaquinone 8 + 0.0030965 Nicotinamide adenine dinucleotide + 0.0030965 Nicotinamide adenine dinucleotide phosphate + 0.010648 phosphatidylethanolamine (dioctadecanoyl, n-C18:0) + 0.010648 Phosphatidylethanolamine (14-methyl-hexadecanoyl, anteiso-C17) + 0.010648 Phosphatidylethanolamine (15-methyl-hexadecanoyl, iso-C17) + 0.010648 Phosphatidylglycerol (dioctadecanoyl, n-C18:0) + 0.010648 Phosphatidylglycerol (14-methyl-hexadecanoyl, anteiso-C17) + 0.010648 Phosphatidylglycerol (15-methyl-hexadecanoyl, iso-C17) + 0.15452 L-phenylalanine + 0.0030965 Protoheme + 0.18435 L-proline + Protein biosynthesis + 0.0030965 Putrescine + 0.0030965 Pyridoxal 5-phosphate + 0.0030965 Ubiquinone-8 + 0.0030965 Riboflavin + RNA transcription + 0.17946 L-serine + 0.0030965 Siroheme + 0.0030965 sulfate + 0.0030965 Spermidine + 0.0030965 5,6,7,8-Tetrahydrofolate + 0.0030965 Thiamine diphosphate + 0.21107 L-threonine + 0.047202 L-tryptophan + 0.12068 L-tyrosine + 0.025011 Undecaprenyl diphosphate + 0.090832 UTP + 0.35223 L-valine + 0.0030965 Zinc => 0.025011 Peptidoglycan polymer (n-1 subunits) + 40 ADP + 0.0030965 apoprotein + Produced biomass + 0.0030965 Cobinamide + 0.0030965 5,6-Dimethylbenzimidazole + 40 proton + 39.9969 hydrogenphosphate + 0.4846 Diphosphate  (cytosol)

12. flavin reductase (NAD), EC 1.5.1.36, 1.5.1.41
   proton + Nicotinamide adenine dinucleotide - reduced + Riboflavin => Nicotinamide adenine dinucleotide + Reduced riboflavin  (cytosol)
   Genes: O3M_RS19640
   MetaNetX MNXR82867

13. frdo, EC 1.18.1.2
   Reduced ferredoxin + Nicotinamide adenine dinucleotide phosphate => Oxidized ferredoxin + proton + Nicotinamide adenine dinucleotide phosphate - reduced  (cytosol)
   Genes: O3M_RS25270 or WP_001287005.1 or WP_000796320.1

14. hydrogen:ferredoxin oxidoreductase, EC 1.12.7.2
   Reduced ferredoxin => Oxidized ferredoxin + Hydrogen  (cytosol)

15. hydrogenase (ubiquinone-8: 2 protons), periplasmatic
   Hydrogen [cytosol] + 2 proton [cytosol] + Ubiquinone-8 [cytosol] => 2 proton [periplasm] + Ubiquinol-8 [cytosol]

16. Hydrogenase (menaquinone8: 2 protons), periplasmatic
   Hydrogen [cytosol] + 2 proton [cytosol] + Menaquinone 8 [cytosol] => 2 proton [periplasm] + Menaquinol 8 [cytosol]

17. Cytochrome oxidase, proton pump (Menaquinol), periplasmatic
   4 proton [cytosol] + Menaquinol 8 [cytosol] + 0.5 O2 [cytosol] => Water [cytosol] + 4 proton [periplasm] + Menaquinone 8 [cytosol]

18. NADH dehydrogenase (menaquinone-8 & 0 protons), EC 1.6.5.3
   proton + Menaquinone 8 + Nicotinamide adenine dinucleotide - reduced => Menaquinol 8 + Nicotinamide adenine dinucleotide  (cytosol)
   Genes: O3M_RS15550 or WP_000211045.1
   MetaNetX MNXR83428

19. cytochrome oxidase bd (menaquinol-8: 2 protons), periplasmatic
   2 proton [cytosol] + Menaquinol 8 [cytosol] + 0.5 O2 [cytosol] => Water [cytosol] + 2 proton [periplasm] + Menaquinone 8 [cytosol]

20. Dimethyl sulfoxide reductase (Menaquinol 8), EC 1.8.5.3
   Dimethyl sulfoxide + Menaquinol 8 => Dimethyl sulfide + Water + Menaquinone 8  (cytosol)
   Genes: (O3M_RS13095 or O3M_RS17530) and O3M_RS17525 and O3M_RS17535
   MetaNetX MNXR26703

21. Dimethyl sulfoxide reductase (Menaquinol), periplasmatic
   Dimethyl sulfoxide [periplasm] + Menaquinol 8 [cytosol] => Dimethyl sulfide [periplasm] + Water [periplasm] + Menaquinone 8 [cytosol]

22. Ammonia-forming cytochrome c nitrite reductase, periplasmic (Menaquinol), periplasmatic
   2 proton [periplasm] + 3 Menaquinol 8 [cytosol] + Nitrite [periplasm] => 2 Water [periplasm] + 3 Menaquinone 8 [cytosol] + Ammonium [periplasm]

23. Nitrate reductase (Menaquinol-8), periplasmatic
   2 proton [cytosol] + Menaquinol 8 [cytosol] + Nitrate [cytosol] => Water [cytosol] + 2 proton [periplasm] + Menaquinone 8 [cytosol] + Nitrite [cytosol]

24. nitrite Reductase (NADH), EC 1.7.1.15
   5 proton + 3 Nicotinamide adenine dinucleotide - reduced + Nitrite => 2 Water + 3 Nicotinamide adenine dinucleotide + Ammonium  (cytosol)
   Genes: 1134782.3.476_51.peg
   MetaNetX MNXR83471

25. Nitrite reductase (NADP), EC 1.7.1.4
   5 proton + 3 Nicotinamide adenine dinucleotide phosphate - reduced + Nitrite => 2 Water + 3 Nicotinamide adenine dinucleotide phosphate + Ammonium  (cytosol)
   Genes: 1134782.3.476_51.peg
   MetaNetX MNXR83472

26. Cytochrome c nitrite reductase, EC 1.7.2.2
   6 Ferricytochrome c + 2 Water + Ammonium <=> 6 Ferrocytochrome C + 8 proton + Nitrite  (cytosol)
   Genes: O3M_RS24450
   MetaNetX MNXR93873

27. Respiratory nitrate reductase, periplasmic (Menaquinol), periplasmatic
   Menaquinol 8 [cytosol] + Nitrate [periplasm] => Water [periplasm] + Menaquinone 8 [cytosol] + Nitrite [periplasm]

28. Ammonia-forming cytochrome c nitrite reductase, periplasmic (Ubiquinol), periplasmatic
   2 proton [periplasm] + Nitrite [periplasm] + 3 Ubiquinol-8 [cytosol] => 2 Water [periplasm] + Ammonium [periplasm] + 3 Ubiquinone-8 [cytosol]

29. Trimethylamine N-oxide reductase (menaquinol 8), EC 1.6.6.9
   proton + Menaquinol 8 + Trimethylamine N-oxide => Water + Menaquinone 8 + trimethylamine  (cytosol)
   Genes: O3M_RS17535 and O3M_RS17525 and (O3M_RS17530 or O3M_RS13095)
   MetaNetX MNXR26708

30. Trimethylamine N-oxide reductase menaquinol 8 (extracellular) irreversible, periplasmatic
   proton [periplasm] + Menaquinol 8 [cytosol] + Trimethylamine N-oxide [periplasm] => Water [periplasm] + Menaquinone 8 [cytosol] + trimethylamine [periplasm]

31. Trimethylamine N-oxide reductase demethylmenaquinol 8 (extracellular), periplasmatic
   2-Demethylmenaquinol 8 [cytosol] + proton [periplasm] + Trimethylamine N-oxide [periplasm] <=> 2-Demethylmenaquinone 8 [cytosol] + Water [periplasm] + trimethylamine [periplasm]

32. Hydrogenase (Demethylmenaquinone-8: 2 protons), EC 1.12.99.6
   2-Demethylmenaquinone 8 + Hydrogen => 2-Demethylmenaquinol 8  (cytosol)
   Genes: (O3M_RS17120 or O3M_RS04130) and (O3M_RS17125 or O3M_RS04115)
   MetaNetX MNXR69268

33. Dimethyl sulfoxide reductase (Demethylmenaquinol 8), EC 1.8.5.3
   2-Demethylmenaquinol 8 + Dimethyl sulfoxide => 2-Demethylmenaquinone 8 + Dimethyl sulfide + Water  (cytosol)
   Genes: O3M_RS17535 and (O3M_RS17530 or O3M_RS13095) and O3M_RS17525
   MetaNetX MNXR26772

34. NADH dehydrogenase (demethylmenaquinone-8 & 0 protons), EC 1.6.5.3
   2-Demethylmenaquinone 8 + proton + Nicotinamide adenine dinucleotide - reduced => 2-Demethylmenaquinol 8 + Nicotinamide adenine dinucleotide  (cytosol)
   Genes: O3M_RS15550 or WP_000211045.1
   MetaNetX MNXR26765

35. Dimethyl sulfoxide reductase (2-demethylmenaquinone), periplasmatic
   2-Demethylmenaquinol 8 [cytosol] + Dimethyl sulfoxide [periplasm] => 2-Demethylmenaquinone 8 [cytosol] + Dimethyl sulfide [periplasm] + Water [periplasm]

36. Trimethylamine N-oxide reductase (demethylmenaquinol 8), EC 1.6.6.9
   2-Demethylmenaquinol 8 + proton + Trimethylamine N-oxide => 2-Demethylmenaquinone 8 + Water + trimethylamine  (cytosol)
   Genes: O3M_RS17525 and (O3M_RS17530 or O3M_RS13095) and O3M_RS17535
   MetaNetX MNXR26771

37. NADH dehydrogenase (ubiquinone-8 ), EC 1.6.5.3
   proton + Nicotinamide adenine dinucleotide - reduced + Ubiquinone-8 => Nicotinamide adenine dinucleotide + Ubiquinol-8  (cytosol)
   Genes: WP_000211045.1 or O3M_RS15550
   MetaNetX MNXR83430

38. NADH dehydrogenase (ubiquinone-8 & 3.5 protons), periplasmatic
   4.5 proton [cytosol] + Nicotinamide adenine dinucleotide - reduced [cytosol] + Ubiquinone-8 [cytosol] => 3.5 proton [periplasm] + Nicotinamide adenine dinucleotide [cytosol] + Ubiquinol-8 [cytosol]

39. Nitrate reductase (Ubiquinol-8), periplasmatic
   2 proton [cytosol] + Nitrate [cytosol] + Ubiquinol-8 [cytosol] => Water [cytosol] + 2 proton [periplasm] + Nitrite [cytosol] + Ubiquinone-8 [cytosol]

40. Respiratory nitrate reductase, periplasmic (Ubiquinol), periplasmatic
   Nitrate [periplasm] + Ubiquinol-8 [cytosol] => Water [periplasm] + Nitrite [periplasm] + Ubiquinone-8 [cytosol]

41. sn-glycerol 3-phosphate:quinone oxidoreductase
   Glycerol 3-phosphate + Chinone <=> Dihydroxyacetone phosphate + Hydroquinone  (cytosol)
   Genes: WP_000448139.1

Genes: O3M_RS13095, O3M_RS17530, O3M_RS17525, O3M_RS17535, WP_000055996.1, O3M_RS17320, O3M_RS17960, O3M_RS19640, O3M_RS25270, WP_001287005.1, WP_000796320.1, O3M_RS17120, O3M_RS04130, O3M_RS17125, O3M_RS04115, O3M_RS15550, WP_000211045.1, 1134782.3.476_51.peg, O3M_RS24450, WP_000448139.1